SRR9275321.asm1 (Gibbons-Lab/2021_microbiome_course_data): Alternate Carbon Metabolism
Organism: an organism or community that the file does not name
96 reactions and 65 genes.
The model file names no subsystems; reactions are grouped by the subsystem or pathway that their identifiers have in BiGG, VMH, KEGG or MetaCyc, so a group may be only a fragment of its pathway.

1. S-Propane-1,2-diol facilitated transport (12PPDt)
   (S)-Propane-1,2-diol [extracellular space] ⇌ (S)-Propane-1,2-diol [cytosol]
   Genes: k141_22_103

2. Lacaldehyde reductase (S-propane-1,2-diol forming) (LCARS), EC 1.1.1.77
   H+ + L-Lactaldehyde + NADH ⇌ (S)-Propane-1,2-diol + NAD+  (cytosol)
   Genes: k141_33_277

3. 2-dehydro-3-deoxy-D-arabinonate Aldolase (2DDARAA)
   2-dehydro-3-deoxy-D-arabinonate ⇌ Glycolaldehyde + Pyruvate  (cytosol)
   Genes: k141_25_70

4. 2-dehydro-D-gluconate reductase (NADH) (2DGLCNRx)
   2-Dehydro-D-gluconate + H+ + NADH → D-Gluconate + NAD+  (cytosol)
   Genes: k141_34_81

5. Gluconokinase (GNK), EC 2.7.1.12
   ATP + D-Gluconate → 6-Phospho-D-gluconate + ADP + H+  (cytosol)
   Genes: k141_36_28

6. Phosphogluconate phosphatase (GNP)
   6-Phospho-D-gluconate + H2O → D-Gluconate + Phosphate  (cytosol)
   Genes: k141_34_27 or k141_35_32

7. 2-dehydro-D-gluconate reductase (NADPH) (2DGLCNRy), EC 1.1.1.215
   2-Dehydro-D-gluconate + H+ + NADPH → D-Gluconate + NADP+  (cytosol)
   Genes: k141_34_81

8. Alpha-amylase (periplasm) (AAMYLpp)
   1,4-alpha-D-glucan → Maltohexaose  (periplasm)
   Genes: k141_25_1 or k141_35_12

9. Arbutin 6-phosphate glucohydrolase (AB6PGH), EC 3.2.1.86
   Arbutin 6-phosphate + H2O → D-Glucose 6-phosphate + Hydroquinone  (cytosol)
   Genes: k141_9_5

10. Phosphoglucomutase (PGMT), EC 5.4.2.2, 5.4.2.5, 5.4.2.8
   D-Glucose 1-phosphate ⇌ D-Glucose 6-phosphate  (cytosol)
   Genes: k141_25_73 or k141_33_305 or k141_34_27 or k141_35_32

11. N-acetylmuramate 6-phosphate hydrolase (ACM6PH), EC 4.2.1.126
   N-acetylmuramate 6-phosphate + H2O → N-Acetyl-D-glucosamine 6-phosphate + D-Lactate  (cytosol)

12. N-acetylglucosamine-6-phosphate deacetylase (AGDC), EC 3.5.1.25
   N-Acetyl-D-glucosamine 6-phosphate + H2O → Acetate + D-Glucosamine 6-phosphate  (cytosol)
   Genes: k141_9_15

13. N-acetylmannosamine 6-phosphate epimerase (AMANAPEr), EC 5.1.3.9
   N-Acetyl-D-mannosamine 6-phosphate ⇌ N-Acetyl-D-glucosamine 6-phosphate  (cytosol)

14. Adenosine hydrolase (ADNUC), EC 3.2.2.1, 3.2.2.7, 3.2.2.8
   Adenosine + H2O → Adenine + D-Ribose  (cytosol)
   Genes: k141_34_372

15. Ribokinase (RBK), EC 2.7.1.15
   ATP + D-Ribose → ADP + H+ + Alpha-D-Ribose 5-phosphate  (cytosol)
   Genes: k141_22_110

16. Phosphopentomutase (PPM), EC 5.4.2.2, 5.4.2.7
   Alpha-D-Ribose 1-phosphate ⇌ Alpha-D-Ribose 5-phosphate  (cytosol)
   Genes: k141_25_73 or k141_33_305

17. Ribose 5-phosphate phosphatase (R5PP)
   H2O + Alpha-D-Ribose 5-phosphate → Phosphate + D-Ribose  (cytosol)
   Genes: k141_33_222 or k141_34_108 or k141_34_27

18. Alcohol dehydrogenase (methanol) (ALCD1), EC 1.1.1.244
   Methanol + NAD+ ⇌ Formaldehyde + H+ + NADH  (cytosol)
   Genes: k141_33_277

19. Alcohol dehydrogenase (glycerol) (ALCD19), EC 1.1.1.21, 1.1.1.72
   D-Glyceraldehyde + H+ + NADH ⇌ Glycerol + NAD+  (cytosol)
   Genes: k141_33_277 or k141_33_351

20. Alcohol dehydrogenase (butanol) (ALCD4), EC 1.1.1.-
   Butanol + NAD+ ⇌ Butanal + H+ + NADH  (cytosol)
   Genes: k141_33_277 or k141_33_351

21. Aldehyde dehydrogenase (butanal, NAD) (ALDD4)
   Butanal + H2O + NAD+ → Butyrate (n-C4:0) + 2 H+ + NADH  (cytosol)

22. N-acetyl-D-mannosamine kinase (AMANK), EC 2.7.1.60
   N-Acetyl-D-mannosamine + ATP → N-Acetyl-D-mannosamine 6-phosphate + ADP + H+  (cytosol)
   Genes: k141_33_240 or k141_33_247

23. L-arabinose isomerase (ARAI), EC 5.3.1.4, 5.3.1.5
   L-Arabinose ⇌ L-Ribulose  (cytosol)
   Genes: k141_22_22

24. L-ribulokinase (L-ribulose) (RBK_L1), EC 2.7.1.16
   ATP + L-Ribulose → ADP + H+ + L-Ribulose 5-phosphate  (cytosol)
   Genes: k141_22_24 or k141_33_248

25. L-ribulose-phosphate 4-epimerase (RBP4E), EC 5.1.3.4
   L-Ribulose 5-phosphate ⇌ D-Xylulose 5-phosphate  (cytosol)
   Genes: k141_22_23 or k141_37_87

26. L-ascorbate 6-phosphate lactonase (ASCBPL), EC 3.1.1.-
   L-ascorbate-6-phosphate + H2O → 3-keto-L-gulonate-6-phosphate + H+  (cytosol)

27. 3-keto-L-gulonate 6-phosphate decarboxylase (KG6PDC), EC 4.1.1.85
   3-keto-L-gulonate-6-phosphate + H+ → CO2 + L-Xylulose 5-phosphate  (cytosol)

28. L-xylulose 5-phosphate 3-epimerase (X5PL3E), EC 5.-.-.-, 5.1.3.22
   L-Xylulose 5-phosphate → L-Ribulose 5-phosphate  (cytosol)

29. 6-phospho-beta-glucosidase (BGLA1)
   6-Phospho-beta-D-glucosyl-(1,4)-D-glucose + H2O → D-Glucose 6-phosphate + D-Glucose  (cytosol)
   Genes: k141_9_5

30. Xylose isomerase (XYLI2), EC 5.3.1.5
   D-Glucose ⇌ D-Fructose  (cytosol)
   Genes: k141_33_258

31. Hexokinase (D-fructose:ATP) (HEX7), EC 2.7.1.1, 2.7.1.4
   ATP + D-Fructose → ADP + D-Fructose 6-phosphate + H+  (cytosol)
   Genes: k141_22_110 or k141_33_355

32. D-fructose 6-phosphate phosphatase (F6PP)
   D-Fructose 6-phosphate + H2O → D-Fructose + Phosphate  (cytosol)
   Genes: k141_33_222 or k141_34_108 or k141_34_27

33. Mannose-6-phosphate isomerase (MAN6PI), EC 5.3.1.8
   D-Mannose 6-phosphate ⇌ D-Fructose 6-phosphate  (cytosol)
   Genes: k141_37_128 or k141_37_166

34. Sorbitol-6-phosphate dehydrogenase (SBTPD), EC 1.1.1.140
   NAD+ + D-Sorbitol 6-phosphate ⇌ D-Fructose 6-phosphate + H+ + NADH  (cytosol)

35. 3,5-cyclic-nucleotide phosphodiesterase (CDGUNPD)
   Cyclic diguanosine monophosphate + H2O → 5-Phosphoguanylyl(3->5)guanosine + H+  (cytosol)
   Genes: k141_22_6 or k141_33_108

36. Cytidine hydrolase (CYTDH), EC 3.2.2.3, 3.2.2.8
   Cytidine + H2O → Cytosine + D-Ribose  (cytosol)
   Genes: k141_34_372

37. Diacetylchitobiose-6-phosphate hydrolase (DC6PH)
   Diacetylchitobiose-6-phosphate + H2O → N-Acetyl-D-glucosamine 6-phosphate + N-Acetyl-D-glucosamine  (cytosol)

38. 2,5-diketo-D-gluconate reductase (DKGLCNR1)
   2,5-diketo-D-gluconate + H+ + NADPH → 2-Dehydro-L-gulonate + NADP+  (cytosol)
   Genes: k141_22_8 or k141_34_349

39. 2-dehydro-L-gulonate reductase (NADH) (2DGULRx)
   2-Dehydro-L-gulonate + H+ + NADH → L-Idonate + NAD+  (cytosol)
   Genes: k141_34_81

40. L-idonate 5-dehydrogenase (IDOND), EC 1.1.1.264, 1.1.1.366
   5-Dehydro-D-gluconate + H+ + NADH ⇌ L-Idonate + NAD+  (cytosol)

41. 2-dehydro-L-gulonate reductase (NADPH) (2DGULRy)
   2-Dehydro-L-gulonate + H+ + NADPH → L-Idonate + NADP+  (cytosol)
   Genes: k141_34_81

42. 2,5-diketo-D-gluconate reductase (NADH) (DKGLCNR2x)
   2,5-diketo-D-gluconate + H+ + NADH → 5-Dehydro-D-gluconate + NAD+  (cytosol)
   Genes: k141_34_81

43. 5-dehydro-D-gluconate reductase (5DGLCNR), EC 1.1.1.69
   5-Dehydro-D-gluconate + H+ + NADPH → D-Gluconate + NADP+  (cytosol)
   Genes: k141_33_34

44. 2,5-diketo-D-gluconate reductase (NADPH) (DKGLCNR2y), EC 1.1.1.215
   2,5-diketo-D-gluconate + H+ + NADPH → 5-Dehydro-D-gluconate + NADP+  (cytosol)
   Genes: k141_34_81

45. Deoxyribokinase (DRBK), EC 2.7.1.15
   ATP + Deoxyribose → 2-Deoxy-D-ribose 5-phosphate + ADP + H+  (cytosol)
   Genes: k141_22_110

46. Deoxyribose-phosphate aldolase (DRPA), EC 4.1.2.4
   2-Deoxy-D-ribose 5-phosphate → Acetaldehyde + Glyceraldehyde 3-phosphate  (cytosol)

47. D-fructose 1-phosphate phosphatase (F1PP)
   D-Fructose 1-phosphate + H2O → D-Fructose + Phosphate  (cytosol)
   Genes: k141_34_108 or k141_34_27

48. L-fuculose 1-phosphate aldolase (FCLPA), EC 4.1.2.17
   L-Fuculose 1-phosphate ⇌ Dihydroxyacetone phosphate + L-Lactaldehyde  (cytosol)
   Genes: k141_22_23

49. Alkaline phosphatase (ALKP), EC 3.1.3.1, 3.1.3.2
   Dihydroxyacetone phosphate + H2O → Dihydroxyacetone + Phosphate  (cytosol)
   Genes: k141_34_27 or k141_35_26

50. Dihydroxyacetone phosphotransferase (DHAPT), EC 2.7.1.121
   Dihydroxyacetone + Phosphoenolpyruvate → Dihydroxyacetone phosphate + Pyruvate  (cytosol)
   Genes: k141_8_16

51. Glycerol-3-phosphate dehydrogenase (NADP) (G3PD2), EC 1.1.1.94
   Glycerol 3-phosphate + NADP+ ⇌ Dihydroxyacetone phosphate + H+ + NADPH  (cytosol)
   Genes: k141_36_14

52. Beta-fructofuranosidase (FFSD), EC 3.2.1.26
   H2O + Sucrose 6-phosphate → D-Fructose + D-Glucose 6-phosphate  (cytosol)
   Genes: k141_34_357

53. Glycerol 2-phosphate phosphatase (periplasmic) (G2PPpp), EC 3.1.3.19
   Glycerol 2-phosphate + H2O → Glycerol + Phosphate  (periplasm)
   Genes: k141_35_26

54. Glycerol-3-phosphatase (G3PT), EC 3.1.3.2, 3.1.3.21
   Glycerol 3-phosphate + H2O → Glycerol + Phosphate  (cytosol)
   Genes: k141_33_222

55. A-galactosidase (melibiose) (GALS3), EC 3.2.1.22
   H2O + Melibiose → D-Galactose + D-Glucose  (cytosol)
   Genes: k141_35_12 or k141_9_46

56. Galactokinase (GALKr), EC 2.7.1.6
   ATP + D-Galactose ⇌ ADP + Alpha-D-Galactose 1-phosphate + H+  (cytosol)
   Genes: k141_25_43

57. UDPglucose--hexose-1-phosphate uridylyltransferase (UGLT), EC 2.7.7.12
   Alpha-D-Galactose 1-phosphate + UDPglucose ⇌ D-Glucose 1-phosphate + UDPgalactose  (cytosol)
   Genes: k141_25_42

58. Maltodextrin phosphorylase (maltopentaose) (MLTP1), EC 2.4.1.1
   Maltopentaose + Phosphate ⇌ D-Glucose 1-phosphate + Maltotetraose  (cytosol)
   Genes: k141_38_39

59. Maltodextrin phosphorylase (maltohexaose) (MLTP2), EC 2.4.1.1
   Maltohexaose + Phosphate ⇌ D-Glucose 1-phosphate + Maltopentaose  (cytosol)
   Genes: k141_38_39

60. Maltodextrin phosphorylase (maltoheptaose) (MLTP3), EC 2.4.1.1
   Maltoheptaose + Phosphate ⇌ D-Glucose 1-phosphate + Maltohexaose  (cytosol)
   Genes: k141_38_39

61. Amylomaltase (maltohexaose) (AMALT4), EC 2.4.1.25
   Maltose + Maltohexaose → D-Glucose + Maltoheptaose  (cytosol)
   Genes: k141_33_360 or k141_35_11

62. Maltodextrin glucosidase (maltoheptaose) (MLTG5), EC 3.2.1.20
   H2O + Maltoheptaose → D-Glucose + Maltohexaose  (cytosol)
   Genes: k141_35_12 or k141_9_51

63. Maltodextrin glucosidase (maltohexaose) (MLTG4), EC 3.2.1.20
   H2O + Maltohexaose → D-Glucose + Maltopentaose  (cytosol)
   Genes: k141_35_12 or k141_9_51

64. Amylomaltase (maltopentaose) (AMALT3), EC 2.4.1.25
   Maltose + Maltopentaose → D-Glucose + Maltohexaose  (cytosol)
   Genes: k141_33_360 or k141_35_11

65. Maltodextrin glucosidase (maltopentaose) (MLTG3), EC 3.2.1.20, 3.2.1.74
   H2O + Maltopentaose → D-Glucose + Maltotetraose  (cytosol)
   Genes: k141_35_12 or k141_9_51

66. Amylomaltase (maltotetraose) (AMALT2), EC 2.4.1.25
   Maltose + Maltotetraose → D-Glucose + Maltopentaose  (cytosol)
   Genes: k141_33_360 or k141_35_11

67. Maltodextrin glucosidase (maltotetraose) (MLTG2)
   H2O + Maltotetraose → D-Glucose + Maltotriose  (cytosol)
   Genes: k141_35_12 or k141_9_51

68. Amylomaltase (maltotriose) (AMALT1), EC 2.4.1.25
   Maltose + Maltotriose → D-Glucose + Maltotetraose  (cytosol)
   Genes: k141_33_360 or k141_35_11

69. Maltodextrin glucosidase (maltotriose) (MLTG1), EC 3.2.1.20
   H2O + Maltotriose → D-Glucose + Maltose  (cytosol)
   Genes: k141_35_12 or k141_9_17 or k141_9_51

70. Maltose trehalose isomerase (MTI), EC 5.4.99.16
   Trehalose ⇌ Maltose  (cytosol)
   Genes: k141_35_10 or k141_35_12 or k141_9_51

71. UDPglucose 4-epimerase (UDPG4E), EC 5.1.3.2
   UDPglucose ⇌ UDPgalactose  (cytosol)
   Genes: k141_25_2 or k141_33_279

72. Galactitol-1-phosphate dehydrogenase (GLTPD), EC 1.1.1.251
   Galactitol 1-phosphate + NAD+ ⇌ H+ + NADH + D-Tagatose 6-phosphate  (cytosol)

73. Hydroxypyruvate reductase (NADH) (HPYRRx), EC 1.1.1.26, 1.1.1.29, 1.1.1.81
   H+ + Hydroxypyruvate + NADH → (R)-Glycerate + NAD+  (cytosol)
   Genes: k141_34_292 or k141_34_297 or k141_34_81

74. Hydroxypyruvate reductase (NADPH) (HPYRRy), EC 1.1.1.79, 1.1.1.81
   H+ + Hydroxypyruvate + NADPH → (R)-Glycerate + NADP+  (cytosol)
   Genes: k141_34_292 or k141_34_81

75. B-galactosidase (LACZ), EC 3.2.1.108, 3.2.1.23
   H2O + Lactose → D-Galactose + D-Glucose  (cytosol)
   Genes: k141_30_26 or k141_30_43 or k141_9_10 or k141_9_14 or k141_9_39

76. B-galactosidase (LACZpp), EC 3.2.1.108, 3.2.1.23
   H2O + Lactose → D-Galactose + D-Glucose  (periplasm)
   Genes: k141_30_37

77. Malate decarboxylating oxidoreductase (decarboxylating) (MALDDH), EC 1.1.1.83
   D-Malate + NAD+ → CO2 + NADH + Pyruvate  (cytosol)
   Genes: k141_25_34

78. 3-Methylbutanoyl-CoA:(acceptor) 2,3-oxidoreductase (MBCOAi), EC 1.3.8.4, 1.3.8.7, 1.3.99.10
   FAD + Isovaleryl-CoA ⇌ 3-Methylbut-2-enoyl-CoA + FADH2  (cytosol)

79. 2-methylcitrate dehydratase (MCITD), EC 4.2.1.79
   2-Methylcitrate → Cis-2-Methylaconitate + H2O  (cytosol)

80. 2-methylisocitrate dehydratase (MICITDr), EC 4.2.1.99
   Cis-2-Methylaconitate + H2O ⇌ Methylisocitrate  (cytosol)
   Genes: k141_34_232

81. 2-Oxobutanoate formate lyase (OBTFL), EC 2.3.1.54
   2-Oxobutanoate + CoA → Formate + Propanoyl-CoA  (cytosol)
   Genes: k141_30_22 or k141_34_104 or (k141_34_103 and k141_34_104)

82. Phosphate acetyltransferase (PTA2), EC 2.3.1.222, 2.3.1.8
   Phosphate + Propanoyl-CoA → CoA + Propanoyl phosphate  (cytosol)
   Genes: k141_37_195

83. Propionate kinase (PPAKr), EC 2.7.2.15
   ADP + Propanoyl phosphate ⇌ ATP + Propionate (n-C3:0)  (cytosol)
   Genes: k141_37_194

84. Phosphoglycolate phosphatase (PGLYCP), EC 3.1.3.18
   2-Phosphoglycolate + H2O → Glycolate + Phosphate  (cytosol)
   Genes: k141_34_27 or k141_35_32

85. Phosphomannomutase (PMANM), EC 5.4.2.8
   D-Mannose 1-phosphate ⇌ D-Mannose 6-phosphate  (cytosol)
   Genes: k141_25_73 or k141_33_305 or k141_37_166

86. Mannose 6-phosphate phosphatase (MN6PP)
   H2O + D-Mannose 6-phosphate → D-Mannose + Phosphate  (cytosol)
   Genes: k141_33_222 or k141_34_108

87. Propane-1,2-diol:NADP+ 1-oxidoreductase (PPDOy), EC 1.1.1
   H+ + D-Lactaldehyde + NADPH → (R)-Propane-1,2-diol + NADP+  (cytosol)
   Genes: k141_22_8 or k141_34_349

88. Ribose 5-phosphate phosphatase (R5PPpp)
   H2O + Alpha-D-Ribose 5-phosphate → Phosphate + D-Ribose  (periplasm)
   Genes: k141_35_26

89. Ribulose-5-Phosphate Phosphatase (RU5PP)
   H2O + D-Ribulose 5-phosphate → Phosphate + D-Ribulose  (cytosol)
   Genes: k141_34_27

90. Sucrose hydrolyzing enzyme (SUCR), EC 2.4.1.10, 2.4.1.4, 2.4.1.9, 3.2.1.10, 3.2.1.20, 3.2.1.26, 3.2.1.48
   H2O + Sucrose → D-Fructose + D-Glucose  (cytosol)
   Genes: k141_34_357 or k141_9_51

91. Trehalose-6-phosphate hydrolase (TRE6PH), EC 3.2.1.122, 3.2.1.93
   H2O + Alpha,alpha'-Trehalose 6-phosphate → D-Glucose 6-phosphate + D-Glucose  (cytosol)
   Genes: k141_9_51

92. Uridine hydrolase (URIH), EC 3.2.2.3
   H2O + Uridine → D-Ribose + Uracil  (cytosol)
   Genes: k141_34_372

93. Xylose isomerase (XYLI1), EC 5.3.1.5
   D-Xylose ⇌ D-Xylulose  (cytosol)
   Genes: k141_33_258

94. Xylulokinase (XYLK), EC 2.7.1.17
   ATP + D-Xylulose → ADP + H+ + D-Xylulose 5-phosphate  (cytosol)
   Genes: k141_22_24 or k141_33_248

95. Methylmalonyl-CoA mutase (MMM)
   Succinyl-CoA → (S)-Methylmalonyl-CoA  (cytosol)

96. Methylmalonyl-CoA decarboxylase (MMCD), EC 4.1.1.41, 4.1.1.9
   H+ + (S)-Methylmalonyl-CoA → CO2 + Propanoyl-CoA  (cytosol)
   Genes: k141_36_85

Genes: k141_22_103, k141_25_70, k141_34_81, k141_33_34, k141_25_1, k141_35_12, k141_9_5, k141_34_372, k141_9_15, k141_33_277, k141_33_351, k141_34_27, k141_35_26, k141_33_360, k141_35_11, k141_33_240, k141_33_247, k141_22_22, k141_22_6, k141_33_108, k141_8_16, k141_22_8, k141_34_349, k141_22_110, k141_34_108, k141_33_222, k141_22_23, k141_34_357, k141_36_14, k141_25_43, k141_9_46, k141_36_28, k141_35_32, k141_33_355, k141_34_292, k141_34_297, k141_30_26, k141_30_43, k141_9_10, k141_9_14, k141_9_39, k141_30_37, k141_25_34, k141_37_128, k141_37_166, k141_34_232, k141_9_17, k141_9_51, k141_38_39, k141_36_85, k141_35_10, k141_30_22, k141_34_104, k141_34_103, k141_25_73, k141_33_305, k141_37_194, k141_37_195, k141_22_24, k141_33_248, k141_37_87, k141_25_2, k141_33_279, k141_25_42, k141_33_258